AGORA2 Corynebacterium variabile Mu292: Glutathione metabolism
Organism: Corynebacterium variabile Mu292
3 reactions and 7 genes.

1. Alanyl Aminopeptidase (Cys-Gly), EC 3.4.11.1, 3.4.11.2, 3.4.11.23, 3.4.13.-, 3.4.13.18
   L-cysteinylglycine + H2O → L-cysteine + Glycine  (cytosol)
   Genes: (CVAR292_RS01050 or CVAR292_RS11400) or (CVAR292_RS02745 or CVAR292_RS06685) or CVAR292_RS09075 or CVAR292_RS04645

2. Gamma-glutamyltransferase, EC 2.3.2.2
   L-cysteinylglycine + L-glutamate → Reduced glutathione + H2O  (cytosol)

3. Glutathione Peroxidase, EC 1.11.1.9
   2 Reduced glutathione + Hydrogen peroxide → Oxidized glutathione + 2 H2O  (cytosol)
   Genes: CVAR292_RS05780